One subsystem of Skeletal Muscle ['T1(81414)'] (ACabbia/tissueModels-distance), a genome-scale metabolic model of an organism or community that the file does not name: 29 reactions and 25 genes.
The model file names no subsystems; reactions are grouped by the subsystem or pathway that their identifiers have in BiGG, VMH, KEGG or MetaCyc, so a group may be only a fragment of its pathway.

reaction | equation | compartment | EC | gene rule | PMID
Xanthosine-5-phosphate:ammonia ligase (AMP-forming) Purine metabolism EC:6.3.4.1 | ATP(4-) + ammonium + 5'-xanthylate(2-) => AMP(2-) + GMP(2-) + 2 H+ + diphosphate(3-) | cytoplasm | - | HGNC:4378 | -
Choloyl-CoA:glycine N-choloyltransferase Bile acid biosynthesis / Taurine and hypotaurine metabolism EC:2.3.1.65 | choloyl-CoA(4-) + glycine <=> coenzyme A(4-) + glycocholate | cytoplasm | 2.3.1.65 | HGNC:932 | -
glycine N-choloyltransferase EC:2.3.1.65 | chenodeoxycholoyl-CoA + glycine <=> coenzyme A(4-) + glycochenodeoxycholate | cytoplasm | - | HGNC:932 | -
RE2649 | H2O + propionyl-CoA(4-) <=> coenzyme A(4-) + H+ + propionate | cytoplasm | - | HGNC:33128 or HGNC:33159 or HGNC:932 | -
acyl-Coenzyme A dehydrogenase family, member 9  Bile acid biosynthesis EC:1.3.3.6 | (25R)-3alpha,7alpha,12alpha-trihydroxy-5beta-cholestan-26-oyl-CoA(4-) + dioxygen => 3alpha,7alpha,12alpha-trihydroxy-5beta-cholest-24-en-26-oyl-CoA + hydrogen peroxide | peroxisome | - | HGNC:121 or HGNC:119 | -
(24R,25R)-3alpha,7alpha,12alpha,24-tetrahydroxy-5beta-cholestanoyl- CoA hydro-lyase Bile acid biosynthesis EC:4.2.1.107 | 3alpha,7alpha,12alpha-trihydroxy-5beta-cholest-24-en-26-oyl-CoA + H2O => 3alpha,7alpha,12alpha,24-tetrahydroxy-5beta-cholestan-26-oyl-CoA | peroxisome | - | HGNC:5213 | -
hydroxysteroid (17-beta) dehydrogenase 4  Bile acid biosynthesis EC:1.1.1.35 | 3alpha,7alpha,12alpha,24-tetrahydroxy-5beta-cholestan-26-oyl-CoA + NAD(1-) => 3alpha,7alpha,12alpha-trihydroxy-24-oxo-5beta-cholestan-26-oyl-CoA(4-) + H+ + NADH(2-) | peroxisome | - | HGNC:5213 | -
Propanoyl-CoA:acetyl-CoA C-acyltransferase Bile acid biosynthesis EC:2.3.1.16 | chenodeoxycholoyl-CoA + 2 H+ + 2 NADH(2-) + propionyl-CoA(4-) => coenzyme A(4-) + 3alpha,7alpha-dihydroxy-5beta-cholestan-26-oyl-CoA + H2O + 2 NAD(1-) | peroxisome | - | HGNC:82 | -
RE1834 | choloyl-CoA(4-) + H2O <=> Cholate c + coenzyme A(4-) + H+ | mitochondrion | - | HGNC:18431 or HGNC:24157 | -
RE1835 | chenodeoxycholoyl-CoA + H2O <=> chenodeoxycholate + coenzyme A(4-) + H+ | mitochondrion | 3.1.2.27 | HGNC:18431 or HGNC:24157 | -
RE2649 | H2O + propionyl-CoA(4-) => coenzyme A(4-) + H+ + propionate | mitochondrion | - | HGNC:18431 or HGNC:24157 | -
RE2814 | NAD(1-) + 26-hydroxycholesterol <=> H+ + NADH(2-) + 7alpha-hydroxycholest-4-en-3-one | endoplasmic reticulum | - | - | -
3alpha,7alpha-Dihydroxy-5beta-cholestan-26-al:NAD+ oxidoreductase Bile acid biosynthesis EC:1.2.1.3 | H2O + NAD(1-) + 3alpha,7alpha-dihydroxy-5beta-cholestan-26-al <=> 3alpha,7alpha-dihydroxy-5beta-cholestan-26-oic acid + 2 H+ + NADH(2-) | cytoplasm | - | HGNC:403 or HGNC:407 or HGNC:412 or HGNC:877 | -
alcohol dehydrogenase Bile acid biosynthesis EC:1.1.1.1 | NAD(1-) + 5beta-cholestane-3alpha,7alpha,26-triol <=> H+ + NADH(2-) + 3alpha,7alpha-dihydroxy-5beta-cholestan-26-al | cytoplasm | - | (HGNC:249 and HGNC:250 and HGNC:251) or HGNC:252 or HGNC:253 or HGNC:255 or HGNC:256 | -
RE2625 | NAD(1-) + 5beta-cholestane-3alpha,7alpha,12alpha,26-tetrol <=> H+ + NADH(2-) + 3alpha,7alpha,12alpha-trihydroxy-5beta-cholestan-26-al | cytoplasm | - | - | -
RE3346 | 2 H+ + NADH(2-) + 3alpha,7alpha,12alpha-trihydroxy-5beta-cholestan-26-oic acid <=> H2O + NAD(1-) + 3alpha,7alpha,12alpha-trihydroxy-5beta-cholestan-26-al | cytoplasm | - | HGNC:405 or HGNC:412 | -
RE2626 | H2O + NADP(3-) + 3alpha,7alpha,12alpha-trihydroxy-5beta-cholestan-26-al <=> 2 H+ + NADPH(4-) + 3alpha,7alpha,12alpha-trihydroxy-5beta-cholestan-26-oic acid | cytoplasm | - | - | -
5beta-Cholestane-3alpha,7alpha,12alpha-triol,NADPH:oxygen oxidoreductase (26-hydroxylating) Bile acid biosynthesis EC:1.14.13.15 | H+ + NADPH(4-) + dioxygen + 5beta-cholestane-3alpha,7alpha,12alpha-triol <=> H2O + NADP(3-) + 5beta-cholestane-3alpha,7alpha,12alpha,26-tetrol | cytoplasm | - | - | -
3alpha,7alpha,12alpha-Trihydroxy-5beta-cholestane:NADP+ oxidoreductase (B-specific); 3alpha,7alpha,12alpha-Trihydroxy-5beta-cholestane:NADP+ oxidoreductase Bile acid biosynthesis EC:1.1.1.50 | NADP(3-) + 5beta-cholestane-3alpha,7alpha,12alpha-triol <=> H+ + NADPH(4-) + 7alpha,12alpha-dihydroxy-5beta-cholestan-3-one | cytoplasm | - | HGNC:387 | -
RE1804 | NAD(1-) + 5beta-cholestane-3alpha,7alpha,26-triol <=> H+ + NADH(2-) + 3alpha,7alpha-dihydroxy-5beta-cholestan-26-al | mitochondrion | - | HGNC:2605 | -
RE2625 | NAD(1-) + 5beta-cholestane-3alpha,7alpha,12alpha,26-tetrol <=> H+ + NADH(2-) + 3alpha,7alpha,12alpha-trihydroxy-5beta-cholestan-26-al | mitochondrion | - | HGNC:2605 | -
RE2814 | NAD(1-) + 26-hydroxycholesterol <=> H+ + NADH(2-) + 7alpha-hydroxycholest-4-en-3-one | mitochondrion | - | - | -
RE3346 | 2 H+ + NADH(2-) + 3alpha,7alpha,12alpha-trihydroxy-5beta-cholestan-26-oic acid => H2O + NAD(1-) + 3alpha,7alpha,12alpha-trihydroxy-5beta-cholestan-26-al | mitochondrion | - | HGNC:404 or HGNC:407 or HGNC:877 | -
RE2626 | H2O + NADP(3-) + 3alpha,7alpha,12alpha-trihydroxy-5beta-cholestan-26-al <=> 2 H+ + NADPH(4-) + 3alpha,7alpha,12alpha-trihydroxy-5beta-cholestan-26-oic acid | mitochondrion | - | HGNC:2605 | -
RE1807 | H2O + NADP(3-) + 3alpha,7alpha-dihydroxy-5beta-cholestan-26-al <=> 3alpha,7alpha-dihydroxy-5beta-cholestan-26-oic acid + 2 H+ + NADPH(4-) | mitochondrion | - | HGNC:2605 | -
RE1810 | 2 H+ + 2 NADPH(4-) + 7alpha-hydroxycholest-4-en-3-one => 2 NADP(3-) + 5beta-cholestane-3alpha,7alpha-diol | mitochondrion | - | - | -
RE1827 | NADP(3-) + 26-hydroxycholesterol <=> 3beta-hydroxy-5-cholestenal + H+ + NADPH(4-) | mitochondrion | - | HGNC:2605 | -
RE1830 | 3beta-hydroxy-5-cholestenal + H2O + NADP(3-) <=> 3beta-hydroxy-5-cholestene-27-oate + 2 H+ + NADPH(4-) | mitochondrion | - | HGNC:2605 | -
RE1829 | 3beta,7alpha-dihydroxy-5-cholestenoate + NADP(3-) <=> 7alpha-hydroxy-3-oxo-4-cholestenoic acid anion + H+ + NADPH(4-) | mitochondrion | - | HGNC:2605 | -

Subsystem: Bile acid synthesis